Cardiolipin Biosynthesis CL(10:0/12:0/a-13:0/i-24:0) (SMP0176701, PW178393)

Organism: Homo sapiens
Category: Metabolite Pathway / Metabolic

Description
Cardiolipin (CL) is an important component of the inner mitochondrial membrane where it constitutes about 20% of the total lipid composition. It is essential for the optimal function of numerous enzymes that are involved in mitochondrial energy metabolism (Wikipedia). Cardiolipin biosynthesis occurs mainly in the mitochondria, but there also exists an alternative synthesis route for CDP-diacylglycerol that takes place in the endoplasmic reticulum. This second route may supplement this pathway. All membrane-localized enzymes are coloured dark green in the image. First, dihydroxyacetone phosphate (or glycerone phosphate) from glycolysis is used by the cytosolic enzyme glycerol-3-phosphate dehydrogenase [NAD(+)] to synthesize sn-glycerol 3-phosphate. Second, the mitochondrial outer membrane enzyme glycerol-3-phosphate acyltransferase esterifies an acyl-group to the sn-1 position of sn-glycerol 3-phosphate to form 1-acyl-sn-glycerol 3-phosphate (lysophosphatidic acid or LPA). Third, the enzyme 1-acyl-sn-glycerol-3-phosphate acyltransferase converts LPA into phosphatidic acid (PA or 1,2-diacyl-sn-glycerol 3-phosphate) by esterifying an acyl-group to the sn-2 position of the glycerol backbone. PA is then transferred to the inner mitochondrial membrane to continue cardiolipin synthesis. Fourth, magnesium-dependent phosphatidate cytidylyltransferase catalyzes the conversion of PA into CDP-diacylglycerol. Fifth, CDP-diacylglycerol--glycerol-3-phosphate 3-phosphatidyltransferase synthesizes phosphatidylglycerophosphate (PGP). Sixth, phosphatidylglycerophosphatase and protein-tyrosine phosphatase dephosphorylates PGP to form phosphatidylglycerol (PG). Last, cardiolipin synthase catalyzes the synthesis of cardiolipin by transferring a phosphatidyl group from a second CDP-diacylglycerol to PG. It requires a divalent metal cation cofactor.

Reactions among these elements
1. Dihydroxyacetone phosphate + NADH => Glycerol 3-phosphate + NAD; catalysed by Glycerol-3-phosphate dehydrogenase [NAD(+)], cytoplasmic (GPD1)
2. Decanoyl-CoA + Glycerol 3-phosphate => Coenzyme A + LysoPA(10:0/0:0); catalysed by Glycerol-3-phosphate acyltransferase (GPAM), glycerol-3-phosphate acyltransferase
3. LysoPA(10:0/0:0) + Lauroyl-CoA => Coenzyme A + PA(10:0/12:0); catalysed by 1-Acyl-sn-glycerol-3-phosphate acyltransferase epsilon

Proteins
Glycerol-3-phosphate dehydrogenase [NAD(+)], cytoplasmic (GPD1, P21695); 1-Acyl-sn-glycerol-3-phosphate acyltransferase epsilon (AGPAT5, Q9NUQ2); Phosphatidate cytidylyltransferase 2 (CDS2, O95674); CDP-diacylglycerol--glycerol-3-phosphate 3-phosphatidyltransferase, mitochondrial (PGS1, Q32NB8); Phosphatidylglycerophosphatase and protein-tyrosine phosphatase 1 (PTPMT1, Q8WUK0); Cardiolipin synthase (CRLS1, Q9UJA2); Glycerol-3-phosphate acyltransferase

Genes in the diagram
GPAM

Metabolites
CDP-DG(10:0/12:0); CDP-DG(a-13:0/i-24:0); Coenzyme A; Cytidine monophosphate; Cytidine triphosphate; Decanoyl-CoA; Dihydroxyacetone phosphate; Glycerol 3-phosphate; Hydrogen Ion; Lauroyl-CoA; LysoPA(10:0/0:0); NAD; NADH; PA(10:0/12:0); PG(16:0/16:0); PGP(10:0/12:0); Phosphate; Pyrophosphate; Water

References
PMID 16678169, PMID 21173190, PMID 22409430, PMID 18238778, PMID 16460752, PMID 24549054, PMID 7772607, PMID 14702039, PMID 17974005